# Catabolism of benzyl esters into benzoates (areCBA operon) (SMP0646683)

Organism: Odoribacter splanchnicus DSM 20712
Category: Metabolite Pathway / Metabolic
Propagated by homology from SMP0290485

## Summary
The areCBA operon in Acinetobacter sp. strain ADP1 is activated in response to the presence of aromatic compounds, particularly benzyl acetate, which diffuses into the bacterial cell when its extracellular concentration reaches a threshold level. Upon entry into the cell, benzyl acetate serves as an inducer that triggers the transcriptional activation of the operon through the action of the regulatory protein AreR. AreR, a member of the NtrC/XylR family, binds to specific regulatory sequences located upstream of the promoter region of the areCBA operon, enhancing the RNA polymerase recruitment and initiation of transcription. The operon comprises three genes: areA, areB, and areC. The AreA protein, an esterase, catalyzes the hydrolysis of benzyl acetate, converting it into benzyl alcohol and acetic acid, thereby initiating the degradation process. Subsequently, the alcohol is converted into benzaldehyde by the action of AreB, an alcohol dehydrogenase, which facilitates the oxidation of benzyl alcohol to its corresponding aldehyde. Finally, AreC, a dehydrogenase, further processes benzaldehyde into salicylate, which integrates into the β-ketoadipate pathway for subsequent degradation, allowing the bacteria to utilize these aromatic compounds as carbon sources. This structured sequence of reactions, coupled with AreR's regulatory function, ensures efficient catabolism of benzyl alkanoates, allowing Acinetobacter sp. strain ADP1 to thrive in environments rich in these compounds. The coordinate induction of the areCBA operon through AreR exemplifies a finely tuned mechanism that responds dynamically to environmental cues, ultimately facilitating the bacterium's adaptability and metabolic versatility.